Glycerophospholipid metabolism in Escherichia coli DEC10D (part 1 of 2)
Subsystem of AGORA2 Escherichia coli DEC10D, a genome-scale metabolic model of Escherichia coli DEC10D, version 2.01. It holds 191 reactions and 66 genes.

1. CDPcholine:1-alkenyl-2-acylglycerol cholinephosphotransferase (AAGCPT)
   1-Alkenyl-2-acylglycerol + CDPcholine <=> Choline plasmalogen + CMP + H+  (cytosol)
   Genes: WP_001341728.1

2. Acetyl-CoA:1-alkyl-sn-glycero-3-phosphate 2-O-acetyltransferase (AGPAT)
   1-alkyl-sn-glycerol 3-phosphate(1-) + Acetyl-CoA + H+ <=> 2-Acetyl-1-alkyl-sn-glycero-3-phosphate + CoA  (cytosol)
   Genes: WP_000989414.1 or BE96_RS11520

3. 14-methyl-hexa-decanoyl-ACP[acyl-carrier-protein] transferase (AIHPDCOATA), EC 2.3.1.180
   14-methyl-hexa-decanoyl-ACP + CoA <=> acyl carrier protein + fa12coa,Anteiso-C17:0 CoA Anteisoheptadecanoyl-CoA  (cytosol)
   Genes: BE96_RS07400
   MetaNetX MNXR53361

4. 2-methylbutanoyl-CoA[acyl-carrier-protein] transferase (2MBCOATA), EC 2.3.1.180
   2-methylbutanoyl-CoA(4-) + acyl carrier protein <=> 2-methylbutanoyl-ACP,2-methylbutyryl-ACP + CoA  (cytosol)
   Genes: BE96_RS07400
   MetaNetX MNXR53357

5. 12-methyl-tetra-decanoyl-ACP[acyl-carrier-protein] transferase (AIPDCOATA), EC 2.3.1.180
   12-methyl-tetra-decanoyl-ACP + CoA <=> acyl carrier protein + fa4coa,Anteiso-C15:0 CoA Anteisopentadecanoyl-CoA  (cytosol)
   Genes: BE96_RS07400
   MetaNetX MNXR53360

6. 2-methylpropionyl-CoA[acyl-carrier-protein] transferase (IBCOATA), EC 2.3.1.180
   acyl carrier protein + isobutyryl-CoA(4-) <=> 2-methylpropionyl-ACP,isobutyryl-ACP + CoA  (cytosol)
   Genes: BE96_RS07400
   MetaNetX MNXR53359

7. 14-methyl-pentadecanoyl-ACP[acyl-carrier-protein] transferase (IHDCOATA), EC 2.3.1.180
   14-methyl-pentadecanoyl-ACP + CoA <=> acyl carrier protein + fa6coa,Iso-C16:0 CoA Isohexadecanoyl-CoA  (cytosol)
   Genes: BE96_RS07400
   MetaNetX MNXR53365

8. 15-methyl-hexa-decanoyl-ACP[acyl-carrier-protein] transferase (IHPDCOATA), EC 2.3.1.180
   15-methyl-hexa-decanoyl-ACP + CoA <=> acyl carrier protein + fa11coa, Iso-C17:0 CoA Isoheptadecanoyl-CoA  (cytosol)
   Genes: BE96_RS07400
   MetaNetX MNXR53363

9. 13-methyl-tetra-decanoyl-ACP[acyl-carrier-protein] transferase (IPDCOATA), EC 2.3.1.180
   13-methyl-tetra-decanoyl-ACP + CoA <=> acyl carrier protein + fa3coa,Iso-C15:0 CoA Isopentadecanoyl-CoA  (cytosol)
   Genes: BE96_RS07400
   MetaNetX MNXR53362

10. 12-methyl-tridecanoyl-ACP[acyl-carrier-protein] transferase (ITDCOATA), EC 2.3.1.180
   12-methyl-tridecanoyl-ACP + CoA <=> acyl carrier protein + fa1coa,Iso-C14:0 CoA Isotetradecanoyl-CoA  (cytosol)
   Genes: BE96_RS07400
   MetaNetX MNXR53364

11. 3-methylbutanoyl-CoA[acyl-carrier-protein] transferase (IVCOATA), EC 2.3.1.180
   acyl carrier protein + Isovaleryl-CoA <=> 3-methylbutanoyl-ACP,isovaleryl-ACP + CoA  (cytosol)
   Genes: BE96_RS07400
   MetaNetX MNXR53358

12. hexadecanoyl-ACP[acyl-carrier-protein] transferase (PMTCOATA), EC 2.3.1.180
   CoA + Palmitoyl-ACP (n-C16:0ACP) <=> acyl carrier protein + Palmitoyl-CoA (n-C16:0CoA)  (cytosol)
   Genes: BE96_RS07400
   MetaNetX MNXR78083

13. stearyl-ACP[acyl-carrier-protein] transferase (STCOATA), EC 2.3.1.180
   CoA + Octadecanoyl-ACP (n-C18:0ACP) <=> acyl carrier protein + Stearoyl-CoA (n-C18:0CoA)  (cytosol)
   Genes: BE96_RS07400
   MetaNetX MNXR53368

14. tetradecanoyl-ACP[acyl-carrier-protein] transferase (TDCOATA), EC 2.3.1.180
   CoA + Myristoyl-ACP (n-C14:0ACP) <=> acyl carrier protein + Tetradecanoyl-CoA (n-C14:0CoA)  (cytosol)
   Genes: BE96_RS07400
   MetaNetX MNXR53366

15. isotetradecanoyl-glycerol-3-phosphate O-acyltransferase (G3PATI14), EC 2.3.1.15
   Glycerol 3-phosphate + H+ + fa1coa,Iso-C14:0 CoA Isotetradecanoyl-CoA => 1-isotetradecanoyl-sn-glycerol 3-phosphate (12-methyl-tridecanoyl, iso-C14) + CoA  (cytosol)
   Genes: (WP_001272796.1 or BE96_RS25045) or (BE96_RS20025 and BE96_RS07390)
   MetaNetX MNXR28664

16. isopentadecanoyl-glycerol-3-phosphate O-acyltransferase (G3PATI15), EC 2.3.1.15
   Glycerol 3-phosphate + H+ + fa3coa,Iso-C15:0 CoA Isopentadecanoyl-CoA => 1-isopentadecanoyl-sn-glycerol 3-phosphate (13-methyl-tetradecanoyl, iso-C15) + CoA  (cytosol)
   Genes: (WP_001272796.1 or BE96_RS25045) or (BE96_RS20025 and BE96_RS07390)
   MetaNetX MNXR28665

17. isoheptadecanoyl-1-acylglycerol-3-phosphate O-acyltransferase (ACOAAGPATI17), EC 2.3.1.51
   1-isoheptadecanoyl-sn-glycerol 3-phosphate (15-methyl-hexadecanoyl, iso-C17) + fa11coa, Iso-C17:0 CoA Isoheptadecanoyl-CoA => CoA + 1,2-diisoheptadecanoyl-sn-glycerol 3-phosphate (15-methyl-hexadecanoyl, iso-C17)  (cytosol)
   MetaNetX MNXR28672

18. isoheptadecanoyl-phosphatidate cytidylyltransferase (DASYNI17), EC 2.7.7.41
   CTP + H+ + 1,2-diisoheptadecanoyl-sn-glycerol 3-phosphate (15-methyl-hexadecanoyl, iso-C17) => CDP-1,2-diisoheptadecanoylglycerol (15-methyl-hexadecanoyl, iso-C17) + Diphosphate  (cytosol)
   Genes: BE96_RS00380 or BE96_RS09475 or WP_000922446.1
   MetaNetX MNXR80501

19. isoheptadecanoyl-CDPdiacylglycerolsn-glycerol-3-phosphate 3-phosphatidyltransferase (PGSAI17), EC 2.7.8.5
   CDP-1,2-diisoheptadecanoylglycerol (15-methyl-hexadecanoyl, iso-C17) + Glycerol 3-phosphate => CMP + H+ + Phosphatidylglycerophosphate (15-methyl-hexadecanoyl, iso-C17)  (cytosol)
   Genes: BE96_RS12865 or WP_001160187.1 or BE96_RS09470
   MetaNetX MNXR28716

20. isoheptadecanoyl-Phosphatidylglycerophosphate phosphohydrolase (PGPPI17), EC 3.1.3.27
   H2O + Phosphatidylglycerophosphate (15-methyl-hexadecanoyl, iso-C17) => Phosphatidylglycerol (15-methyl-hexadecanoyl, iso-C17) + phosphate  (cytosol)
   Genes: WP_000154044.1 or BE96_RS02330
   MetaNetX MNXR28722

21. isoheptadecanoyl-cardiolipin synthase (CLPNSI17), EC 2.7.8.-
   2 Phosphatidylglycerol (15-methyl-hexadecanoyl, iso-C17) <=> cardiolipin (15-methyl-hexadecanoyl, iso-C17) + Glycerol  (cytosol)
   Genes: BE96_RS04945 or BE96_RS08475
   MetaNetX MNXR80556

22. myristoyl-cardiolipin synthase (CLPNS140), EC 2.7.8.-
   2 Phosphatidylglycerol (ditetradecanoyl, n-C14:0) <=> cardiolipin (tetratetradecanoyl, n-C14:0) + Glycerol  (cytosol)
   Genes: BE96_RS08475 or BE96_RS04945
   MetaNetX MNXR94338

23. palmitoyl-cardiolipin synthase (CLPNS160), EC 2.7.8.-
   2 Phosphatidylglycerol (dihexadecanoyl, n-C16:0) <=> cardiolipin (tetrahexadecanoyl, n-C16:0) + Glycerol  (cytosol)
   Genes: BE96_RS04945 or BE96_RS08475
   MetaNetX MNXR80553

24. stearoyl-cardiolipin synthase (CLPNS180), EC 2.7.8.-
   2 Phosphatidylglycerol (dioctadecanoyl, n-C18:0) <=> cardiolipin (tetraoctadecanoyl, n-C18:0) + Glycerol  (cytosol)
   Genes: BE96_RS08475 or BE96_RS04945
   MetaNetX MNXR80555

25. anteisopentadecanoyl-cardiolipin synthase (CLPNSAI15), EC 2.7.8.-
   2 Phosphatidylglycerol (12-methyl-tetradecanoyl, anteiso-C15) <=> cardiolipin (12-methyl-tetradecanoyl, anteiso-C15) + Glycerol  (cytosol)
   Genes: BE96_RS08475 or BE96_RS04945
   MetaNetX MNXR80560

26. anteisoheptadecanoyl-cardiolipin synthase (CLPNSAI17), EC 2.7.8.-
   2 Phosphatidylglycerol (14-methyl-hexadecanoyl, anteiso-C17) <=> cardiolipin (14-methyl-hexadecanoyl, anteiso-C17) + Glycerol  (cytosol)
   Genes: BE96_RS04945 or BE96_RS08475
   MetaNetX MNXR80557

27. isotetradecanoyl-cardiolipin synthase (CLPNSI14), EC 2.7.8.-
   2 Phosphatidylglycerol (12-methyltridecanoyl, iso-C14) <=> cardiolipin (12-methyl-tridecanoyl, iso-C14) + Glycerol  (cytosol)
   Genes: BE96_RS04945 or BE96_RS08475
   MetaNetX MNXR80558

28. isopentadecanoyl-cardiolipin synthase (CLPNSI15), EC 2.7.8.-
   2 Phosphatidylglycerol (13-methyltetradecanoyl, iso-C15) <=> cardiolipin (13-methyl-tetradecanoyl, iso-C15) + Glycerol  (cytosol)
   Genes: BE96_RS04945 or BE96_RS08475
   MetaNetX MNXR80559

29. isohexadecanoyl-cardiolipin synthase (CLPNSI16), EC 2.7.8.-
   2 Phosphatidylglycerol (14-methylpentadecanoyl, iso-C16) <=> cardiolipin (14-methyl-pentadecanoyl, iso-C16) + Glycerol  (cytosol)
   Genes: BE96_RS04945 or BE96_RS08475
   MetaNetX MNXR80561

30. Glycerol dehydrogenase (GLYCDx), EC 1.1.1.6
   Glycerol + NAD+ => glycerone + H+ + NADH  (cytosol)
   Genes: (BE96_RS03470 or BE96_RS23735 or WP_000374004.1) or (WP_000374004.1 or BE96_RS23735 or BE96_RS03470)
   MetaNetX MNXR69172

31. Glycerol Kinase (GLYK), EC 2.7.1.30
   ATP + Glycerol => ADP + Glycerol 3-phosphate + H+  (cytosol)
   Genes: BE96_RS22315 or WP_000136788.1
   Rhea 21647; KEGG R00847; MetaNetX MNXR100348

32. glycerol-3-phosphate acyltransferase (C12:0) (G3PAT120), EC 2.3.1.15
   Dodecanoyl-ACP (n-C12:0ACP) + Glycerol 3-phosphate => 1-acyl-sn-glycerol 3-phosphate(2-) + acyl carrier protein  (cytosol)
   Genes: (BE96_RS25045 or WP_001272796.1) or (BE96_RS20025 and BE96_RS07390)
   MetaNetX MNXR55513

33. Lysophospholipase L1 (2-acylglycerophosphotidate, n-C12:0) (LPLIPAL1A120), EC 3.1.1.5
   1-acyl-sn-glycerol 3-phosphate(2-) + H2O => laurate + Glycerol 3-phosphate + H+  (cytosol)
   Genes: BE96_RS00920 or WP_000487654.1
   MetaNetX MNXR3269

34. glycerol-3-phosphate acyltransferase (C14:0) (G3PAT140), EC 2.3.1.15
   Glycerol 3-phosphate + Myristoyl-ACP (n-C14:0ACP) => 1-tetradecanoyl-sn-glycerol 3-phosphate + acyl carrier protein  (cytosol)
   Genes: (BE96_RS25045 or WP_001272796.1) or (BE96_RS07390 and BE96_RS20025)
   MetaNetX MNXR69065

35. Lysophospholipase L1 (2-acylglycerophosphotidate, n-C14:0) (LPLIPAL1A140), EC 3.1.1.5
   1-tetradecanoyl-sn-glycerol 3-phosphate + H2O => Glycerol 3-phosphate + H+ + tetradecanoate (n-C14:0)  (cytosol)
   Genes: WP_000487654.1 or BE96_RS00920
   MetaNetX MNXR3270

36. glycerol-3-phosphate acyltransferase (C14:1) (G3PAT141), EC 2.3.1.15
   Glycerol 3-phosphate + cis-tetradec-7-enoyl-[acyl-carrier protein] (n-C14:1) => 1-tetradec-7-enoyl-sn-glycerol 3-phosphate + acyl carrier protein  (cytosol)
   Genes: (WP_001272796.1 or BE96_RS25045) or (BE96_RS07390 and BE96_RS20025)
   MetaNetX MNXR69066

37. Lysophospholipase L1 (2-acylglycerophosphotidate, n-C14:1) (LPLIPAL1A141), EC 3.1.1.5
   1-tetradec-7-enoyl-sn-glycerol 3-phosphate + H2O => Glycerol 3-phosphate + H+ + tetradecenoate (n-C14:1)  (cytosol)
   Genes: WP_000487654.1 or BE96_RS00920
   MetaNetX MNXR69333

38. glycerol-3-phosphate acyltransferase (C16:0) (G3PAT160), EC 2.3.1.15
   Glycerol 3-phosphate + Palmitoyl-ACP (n-C16:0ACP) => 1-hexadecanoyl-sn-glycerol 3-phosphate + acyl carrier protein  (cytosol)
   Genes: (BE96_RS25045 or WP_001272796.1) or (BE96_RS07390 and BE96_RS20025)
   MetaNetX MNXR69067

39. Lysophospholipase L1 (2-acylglycerophosphotidate, n-C16:0) (LPLIPAL1A160), EC 3.1.1.5
   1-hexadecanoyl-sn-glycerol 3-phosphate + H2O => Glycerol 3-phosphate + H+ + Hexadecanoate (n-C16:0)  (cytosol)
   Genes: WP_000487654.1 or BE96_RS00920
   MetaNetX MNXR69334

40. glycerol-3-phosphate acyltransferase (C16:1) (G3PAT161), EC 2.3.1.15
   Glycerol 3-phosphate + cis-hexadec-9-enoyl-[acyl-carrier protein] (n-C16:1) => 1-hexadec-9-enoyl-sn-glycerol 3-phosphate + acyl carrier protein  (cytosol)
   Genes: (BE96_RS25045 or WP_001272796.1) or (BE96_RS20025 and BE96_RS07390)
   MetaNetX MNXR82925

41. Lysophospholipase L1 (2-acylglycerophosphotidate, n-C16:1) (LPLIPAL1A161), EC 3.1.1.5
   1-hexadec-9-enoyl-sn-glycerol 3-phosphate + H2O => Glycerol 3-phosphate + H+ + Hexadecenoate (n-C16:1)  (cytosol)
   Genes: BE96_RS00920 or WP_000487654.1
   MetaNetX MNXR80380

42. glycerol-3-phosphate acyltransferase (C18:0) (G3PAT180), EC 2.3.1.15
   Glycerol 3-phosphate + Octadecanoyl-ACP (n-C18:0ACP) => 1-octadecanoyl-sn-glycerol 3-phosphate + acyl carrier protein  (cytosol)
   Genes: (BE96_RS25045 or WP_001272796.1) or (BE96_RS20025 and BE96_RS07390)
   MetaNetX MNXR82926

43. 1-octadecanoyl-sn-glycerol 3-phosphate O-acyltransferase (n-C18:0) (AGPAT180), EC 2.3.1.51
   1-octadecanoyl-sn-glycerol 3-phosphate + Octadecanoyl-ACP (n-C18:0ACP) => acyl carrier protein + 1,2-dioctadecanoyl-sn-glycerol 3-phosphate  (cytosol)
   MetaNetX MNXR81586

44. CDP-diacylglycerol synthetase (n-C18:0) (DASYN180), EC 2.7.7.41
   CTP + H+ + 1,2-dioctadecanoyl-sn-glycerol 3-phosphate => CDP-1,2-dioctadecanoylglycerol + Diphosphate  (cytosol)
   Genes: BE96_RS09475 or BE96_RS00380 or WP_000922446.1
   MetaNetX MNXR82154

45. CDP-Diacylglycerol pyrophostatase (n-C18:0) (CDAPPA180), EC 3.6.1.26
   CDP-1,2-dioctadecanoylglycerol + H2O => CMP + 2 H+ + 1,2-dioctadecanoyl-sn-glycerol 3-phosphate  (cytosol)
   Genes: WP_000708994.1 or BE96_RS22355
   MetaNetX MNXR81886

46. Phosphatidylglycerol synthase (n-C18:0) (PGSA180), EC 2.7.8.5
   CDP-1,2-dioctadecanoylglycerol + Glycerol 3-phosphate => CMP + H+ + Phosphatidylglycerophosphate (dioctadecanoyl, n-C18:0)  (cytosol)
   Genes: BE96_RS12865 or WP_001160187.1 or BE96_RS09470
   MetaNetX MNXR69698

47. phosphatidylglycerol phosphate phosphatase (n-C18:0) (PGPP180), EC 3.1.3.27
   H2O + Phosphatidylglycerophosphate (dioctadecanoyl, n-C18:0) => Phosphatidylglycerol (dioctadecanoyl, n-C18:0) + phosphate  (cytosol)
   Genes: WP_000154044.1 or BE96_RS02330
   MetaNetX MNXR69686

48. Phosphatidylserine syntase (n-C18:0) (PSSA180), EC 2.7.8.8
   CDP-1,2-dioctadecanoylglycerol + L-serine => CMP + H+ + phosphatidylserine (dioctadecanoyl, n-C18:0)  (cytosol)
   Genes: BE96_RS17195
   MetaNetX MNXR69817

49. Phosphatidylserine decarboxylase (n-C18:0) (PSD180), EC 4.1.1.65
   H+ + phosphatidylserine (dioctadecanoyl, n-C18:0) => CO2 + phosphatidylethanolamine (dioctadecanoyl, n-C18:0)  (cytosol)
   Genes: WP_000934921.1 or BE96_RS26010
   MetaNetX MNXR69806

50. Lysophospholipase L1 (2-acylglycerophosphotidate, n-C18:0) (LPLIPAL1A180), EC 3.1.1.5
   1-octadecanoyl-sn-glycerol 3-phosphate + H2O => Glycerol 3-phosphate + H+ + octadecanoate (n-C18:0)  (cytosol)
   Genes: WP_000487654.1 or BE96_RS00920
   MetaNetX MNXR69336

51. glycerol-3-phosphate acyltransferase (C18:1) (G3PAT181), EC 2.3.1.15
   Glycerol 3-phosphate + cis-octadec-11-enoyl-[acyl-carrier protein] (n-C18:1) => 1-octadec-11-enoyl-sn-glycerol 3-phosphate + acyl carrier protein  (cytosol)
   Genes: (BE96_RS25045 or WP_001272796.1) or (BE96_RS20025 and BE96_RS07390)
   MetaNetX MNXR82928

52. Lysophospholipase L1 (2-acylglycerophosphotidate, n-C18:1) (LPLIPAL1A181), EC 3.1.1.5
   1-octadec-11-enoyl-sn-glycerol 3-phosphate + H2O => Glycerol 3-phosphate + H+ + octadecenoate (n-C18:1)  (cytosol)
   Genes: WP_000487654.1 or BE96_RS00920
   MetaNetX MNXR69337

53. anteisopentadecanoyl-glycerol-3-phosphate O-acyltransferase (G3PATAI15), EC 2.3.1.15
   fa4coa,Anteiso-C15:0 CoA Anteisopentadecanoyl-CoA + Glycerol 3-phosphate + H+ => 1-anteisopentadecanoyl-sn-glycerol 3-phosphate (12-methyl-tetradecanoyl, anteiso-C15) + CoA  (cytosol)
   Genes: (WP_001272796.1 or BE96_RS25045) or (BE96_RS07390 and BE96_RS20025)
   MetaNetX MNXR28666

54. anteisoheptadecanoyl-glycerol-3-phosphate O-acyltransferase (G3PATAI17), EC 2.3.1.15
   fa12coa,Anteiso-C17:0 CoA Anteisoheptadecanoyl-CoA + Glycerol 3-phosphate => 1-anteisoheptadecanoyl-sn-glycerol 3-phosphate (14-methyl-hexadecanoyl, anteiso-C17) + CoA  (cytosol)
   Genes: (BE96_RS25045 or WP_001272796.1) or (BE96_RS20025 and BE96_RS07390)
   MetaNetX MNXR28663

55. anteisoheptadecanoyl-1-acylglycerol-3-phosphate O-acyltransferase (ACOAAGPATAI17), EC 2.3.1.51
   1-anteisoheptadecanoyl-sn-glycerol 3-phosphate (14-methyl-hexadecanoyl, anteiso-C17) + fa12coa,Anteiso-C17:0 CoA Anteisoheptadecanoyl-CoA => CoA + 1,2-dianteisoheptadecanoyl-sn-glycerol 3-phosphate (14-methyl-hexadecanoyl, anteiso-C17)  (cytosol)
   MetaNetX MNXR28671

56. anteisoheptadecanoyl-phosphatidate cytidylyltransferase (DASYNAI17), EC 2.7.7.41
   CTP + H+ + 1,2-dianteisoheptadecanoyl-sn-glycerol 3-phosphate (14-methyl-hexadecanoyl, anteiso-C17) => CDP-1,2-dianteisoheptadecanoylglycerol (14-methyl-hexadecanoyl, anteiso-C17) + Diphosphate  (cytosol)
   Genes: BE96_RS09475 or BE96_RS00380 or WP_000922446.1
   MetaNetX MNXR80502

57. anteisoheptadecanoyl-CDPdiacylglycerolsn-glycerol-3-phosphate 3-phosphatidyltransferase (PGSAAI17), EC 2.7.8.5
   CDP-1,2-dianteisoheptadecanoylglycerol (14-methyl-hexadecanoyl, anteiso-C17) + Glycerol 3-phosphate => CMP + H+ + Phosphatidylglycerophosphate (14-methyl-hexadecanoyl, anteiso-C17)  (cytosol)
   Genes: BE96_RS09470 or WP_001160187.1 or BE96_RS12865
   MetaNetX MNXR28717

58. anteisoheptadecanoyl-Phosphatidylglycerophosphate phosphohydrolase (PGPPAI17), EC 3.1.3.27
   H2O + Phosphatidylglycerophosphate (14-methyl-hexadecanoyl, anteiso-C17) => Phosphatidylglycerol (14-methyl-hexadecanoyl, anteiso-C17) + phosphate  (cytosol)
   Genes: WP_000154044.1 or BE96_RS02330
   MetaNetX MNXR28723

59. anteisoheptadecanoyl-CDPdiacylglycerol-serine O-phosphatidyltransferase (PSSAAI17), EC 2.7.8.8
   CDP-1,2-dianteisoheptadecanoylglycerol (14-methyl-hexadecanoyl, anteiso-C17) + L-serine => CMP + H+ + Phosphatidylserine (14-methyl-hexadecanoyl, anteiso-C17)  (cytosol)
   Genes: BE96_RS17195
   MetaNetX MNXR28684

60. anteisoheptadecanoyl-phosphatidylserine decarboxylase (PSDAI17), EC 4.1.1.65
   H+ + Phosphatidylserine (14-methyl-hexadecanoyl, anteiso-C17) => CO2 + Phosphatidylethanolamine (14-methyl-hexadecanoyl, anteiso-C17)  (cytosol)
   Genes: BE96_RS26010 or WP_000934921.1
   MetaNetX MNXR28690

61. isohexadecanoyl-glycerol-3-phosphate O-acyltransferase (G3PATI16), EC 2.3.1.15
   Glycerol 3-phosphate + H+ + fa6coa,Iso-C16:0 CoA Isohexadecanoyl-CoA => 1-isohexadecanoyl-sn-glycerol 3-phosphate (14-methyl-pentadecanoyl, iso-C16) + CoA  (cytosol)
   Genes: (WP_001272796.1 or BE96_RS25045) or (BE96_RS07390 and BE96_RS20025)
   MetaNetX MNXR28667

62. isoheptadecanoyl-glycerol-3-phosphate O-acyltransferase (G3PATI17), EC 2.3.1.15
   Glycerol 3-phosphate + fa11coa, Iso-C17:0 CoA Isoheptadecanoyl-CoA => 1-isoheptadecanoyl-sn-glycerol 3-phosphate (15-methyl-hexadecanoyl, iso-C17) + CoA  (cytosol)
   Genes: (WP_001272796.1 or BE96_RS25045) or (BE96_RS20025 and BE96_RS07390)
   MetaNetX MNXR28662

63. glycerol-3-phosphate cytidylyltransferase (G3PCT), EC 2.7.7.39
   CTP + Glycerol 3-phosphate + H+ => CDPglycerol + Diphosphate  (cytosol)
   Genes: BE96_RS01360 or WP_000859525.1
   MetaNetX MNXR99874

64. Glycerol-3-Phosphate Dehydrogenase (NAD) (G3PD1), EC 1.1.1.94
   Glycerol 3-phosphate + NAD+ <=> Dihydroxyacetone phosphate + H+ + NADH  (cytosol)
   Genes: BE96_RS23625 or BE96_RS23625
   MetaNetX MNXR2438

65. Acyl-CoA:glycerone-phosphate O-acyltransferase (GPOAT)
   Acyl coenzyme A + Dihydroxyacetone phosphate <=> 1-acylglycerone 3-phosphate(2-) + CoA + H+  (cytosol)
   Genes: WP_001122789.1 or BE96_RS24820

66. glycerol-3-phosphate dehydrogenase (NADP) (G3PD2), EC 1.1.1.94
   Glycerol 3-phosphate + NADP+ => Dihydroxyacetone phosphate + H+ + NADPH  (cytosol)
   Genes: BE96_RS23625 or BE96_RS23625
   Rhea 11099; KEGG R00844; MetaNetX MNXR99877

67. glycerol-3-phosphate dehydrogenase (ubiquinone-8) (G3PD5), EC 1.1.99.5
   Glycerol 3-phosphate + Ubiquinone-8 => Dihydroxyacetone phosphate + Ubiquinol-8  (cytosol)
   Genes: WP_000448139.1
   MetaNetX MNXR69074

68. glycerol-3-phosphate dehydrogenase (menaquinone-8) (G3PD6), EC 1.1.99.5
   Glycerol 3-phosphate + Menaquinone 8 => Dihydroxyacetone phosphate + Menaquinol 8  (cytosol)
   Genes: BE96_RS24090 or (BE96_RS15225 and (BE96_RS15220 or WP_000857257.1))
   MetaNetX MNXR26706

69. glycerol-3-phosphate dehydrogenase (demethylmenaquinone-8) (G3PD7), EC 1.1.99.5
   2-Demethylmenaquinone 8 + Glycerol 3-phosphate => 2-Demethylmenaquinol 8 + Dihydroxyacetone phosphate  (cytosol)
   Genes: BE96_RS24090 or (BE96_RS15225 and (WP_000857257.1 or BE96_RS15220))
   MetaNetX MNXR69075

70. glycerol 3 phosphate dehydrogenase FAD irreversible (G3PD8i)
   FAD + Glycerol 3-phosphate => Dihydroxyacetone phosphate + FADH2  (cytosol)
   Genes: BE96_RS15225 or BE96_RS24090 or (WP_000857257.1 or BE96_RS15220) or WP_000448139.1

71. Phosphatidylglycerol synthase (n-C12:0) (PGSA120), EC 2.7.8.5
   CDP-1,2-didodecanoylglycerol + Glycerol 3-phosphate => CMP + H+ + Phosphatidylglycerophosphate (didodecanoyl, n-C12:0)  (cytosol)
   Genes: BE96_RS12865 or WP_001160187.1 or BE96_RS09470
   MetaNetX MNXR69692

72. phosphatidylglycerol phosphate phosphatase (n-C14:0) (PGPP120), EC 3.1.3.27
   H2O + Phosphatidylglycerophosphate (didodecanoyl, n-C12:0) => Phosphatidylglycerol (didodecanoyl, n-C12:0) + phosphate  (cytosol)
   Genes: WP_000154044.1 or BE96_RS02330
   MetaNetX MNXR69680

73. Phosphatidylglycerol synthase (n-C14:0) (PGSA140), EC 2.7.8.5
   CDP-1,2-ditetradecanoylglycerol + Glycerol 3-phosphate => CMP + H+ + Phosphatidylglycerophosphate (ditetradecanoyl, n-C14:0)  (cytosol)
   Genes: WP_001160187.1 or BE96_RS09470 or BE96_RS12865
   MetaNetX MNXR69693

74. phosphatidylglycerol phosphate phosphatase (n-C14:0) (PGPP140), EC 3.1.3.27
   H2O + Phosphatidylglycerophosphate (ditetradecanoyl, n-C14:0) => Phosphatidylglycerol (ditetradecanoyl, n-C14:0) + phosphate  (cytosol)
   Genes: BE96_RS02330 or WP_000154044.1
   MetaNetX MNXR94243

75. Phosphatidylglycerol synthase (n-C14:1) (PGSA141), EC 2.7.8.5
   CDP-1,2-ditetradec-7-enoylglycerol + Glycerol 3-phosphate => CMP + H+ + Phosphatidylglycerophosphate (ditetradec-7-enoyl, n-C14:1)  (cytosol)
   Genes: BE96_RS12865 or BE96_RS09470 or WP_001160187.1
   MetaNetX MNXR69694

76. phosphatidylglycerol phosphate phosphatase (n-C14:1) (PGPP141), EC 3.1.3.27
   H2O + Phosphatidylglycerophosphate (ditetradec-7-enoyl, n-C14:1) => Phosphatidylglycerol (ditetradec-7-enoyl, n-C14:1) + phosphate  (cytosol)
   Genes: WP_000154044.1 or BE96_RS02330
   MetaNetX MNXR94244

77. Phosphatidylglycerol synthase (n-C16:0) (PGSA160), EC 2.7.8.5
   CDP-1,2-dihexadecanoylglycerol + Glycerol 3-phosphate => CMP + H+ + Phosphatidylglycerophosphate (dihexadecanoyl, n-C16:0)  (cytosol)
   Genes: WP_001160187.1 or BE96_RS09470 or BE96_RS12865
   MetaNetX MNXR69695

78. phosphatidylglycerol phosphate phosphatase (n-C16:0) (PGPP160), EC 3.1.3.27
   H2O + Phosphatidylglycerophosphate (dihexadecanoyl, n-C16:0) => Phosphatidylglycerol (dihexadecanoyl, n-C16:0) + phosphate  (cytosol)
   Genes: WP_000154044.1 or BE96_RS02330
   MetaNetX MNXR69683

79. Phosphatidylglycerol synthase (n-C16:1) (PGSA161), EC 2.7.8.5
   CDP-1,2-dihexadec-9-enoylglycerol + Glycerol 3-phosphate => CMP + H+ + Phosphatidylglycerophosphate (dihexadec-9-enoyl, n-C16:1)  (cytosol)
   Genes: BE96_RS09470 or WP_001160187.1 or BE96_RS12865
   MetaNetX MNXR69697

80. phosphatidylglycerol phosphate phosphatase (n-C16:1) (PGPP161), EC 3.1.3.27
   H2O + Phosphatidylglycerophosphate (dihexadec-9-enoyl, n-C16:1) => Phosphatidylglycerol (dihexadec-9-enoyl, n-C16:1) + phosphate  (cytosol)
   Genes: WP_000154044.1 or BE96_RS02330
   MetaNetX MNXR69685

81. Phosphatidylglycerol synthase (n-C18:1) (PGSA181), EC 2.7.8.5
   CDP-1,2-dioctadec-11-enoylglycerol + Glycerol 3-phosphate => CMP + H+ + Phosphatidylglycerophosphate (dioctadec-11-enoyl, n-C18:1)  (cytosol)
   Genes: BE96_RS12865 or BE96_RS09470 or WP_001160187.1
   MetaNetX MNXR69699

82. phosphatidylglycerol phosphate phosphatase (n-C18:1) (PGPP181), EC 3.1.3.27
   H2O + Phosphatidylglycerophosphate (dioctadec-11-enoyl, n-C18:1) => Phosphatidylglycerol (dioctadec-11-enoyl, n-C18:1) + phosphate  (cytosol)
   Genes: WP_000154044.1 or BE96_RS02330
   MetaNetX MNXR69687

83. anteisopentadecanoyl-CDPdiacylglycerolsn-glycerol-3-phosphate 3-phosphatidyltransferase (PGSAAI15), EC 2.7.8.5
   CDP-1,2-dianteisopentadecanoylglycerol (12-methyl-tetradecanoyl, anteiso-C15) + Glycerol 3-phosphate => CMP + H+ + Phosphatidylglycerophosphate (12-methyl-tetradecanoyl, anteiso-C15)  (cytosol)
   Genes: BE96_RS12865 or WP_001160187.1 or BE96_RS09470
   MetaNetX MNXR28720

84. anteisopentadecanoyl-Phosphatidylglycerophosphate phosphohydrolase (PGPPAI15), EC 3.1.3.27
   H2O + Phosphatidylglycerophosphate (12-methyl-tetradecanoyl, anteiso-C15) => Phosphatidylglycerol (12-methyl-tetradecanoyl, anteiso-C15) + phosphate  (cytosol)
   Genes: WP_000154044.1 or BE96_RS02330
   MetaNetX MNXR28726

85. isotetradecanoyl-CDPdiacylglycerolsn-glycerol-3-phosphate 3-phosphatidyltransferase (PGSAI14), EC 2.7.8.5
   CDP-1,2-diisotetradecanoylglycerol (12-methyl-tridecanoyl, iso-C14) + Glycerol 3-phosphate => CMP + H+ + Phosphatidylglycerophosphate (12-methyltridecanoyl, iso-C14)  (cytosol)
   Genes: BE96_RS12865 or BE96_RS09470 or WP_001160187.1
   MetaNetX MNXR28718

86. isotetradecanoyl-Phosphatidylglycerophosphate phosphohydrolase (PGPPI14), EC 3.1.3.27
   H2O + Phosphatidylglycerophosphate (12-methyltridecanoyl, iso-C14) => Phosphatidylglycerol (12-methyltridecanoyl, iso-C14) + phosphate  (cytosol)
   Genes: WP_000154044.1 or BE96_RS02330
   MetaNetX MNXR28724

87. isopentadecanoyl-CDPdiacylglycerolsn-glycerol-3-phosphate 3-phosphatidyltransferase (PGSAI15), EC 2.7.8.5
   CDP-1,2-diisopentadecanoylglycerol (13-methyl-tetradecanoyl, iso-C15) + Glycerol 3-phosphate => CMP + H+ + Phosphatidylglycerophosphate (13-methyltetradecanoyl, iso-C15)  (cytosol)
   Genes: WP_001160187.1 or BE96_RS09470 or BE96_RS12865
   MetaNetX MNXR28719

88. isopentadecanoyl-Phosphatidylglycerophosphate phosphohydrolase (PGPPI15), EC 3.1.3.27
   H2O + Phosphatidylglycerophosphate (13-methyltetradecanoyl, iso-C15) => Phosphatidylglycerol (13-methyltetradecanoyl, iso-C15) + phosphate  (cytosol)
   Genes: BE96_RS02330 or WP_000154044.1
   MetaNetX MNXR28725

89. isohexadecanoyl-CDPdiacylglycerolsn-glycerol-3-phosphate 3-phosphatidyltransferase (PGSAI16), EC 2.7.8.5
   CDP-1,2-diisohexadecanoylglycerol (14-methyl-pentadecanoyl, iso-C16) + Glycerol 3-phosphate => CMP + H+ + Phosphatidylglycerophosphate (14-methylpentadecanoyl, iso-C16)  (cytosol)
   Genes: BE96_RS09470 or WP_001160187.1 or BE96_RS12865
   MetaNetX MNXR28721

90. isohexadecanoyl-Phosphatidylglycerophosphate phosphohydrolase (PGPPI16), EC 3.1.3.27
   H2O + Phosphatidylglycerophosphate (14-methylpentadecanoyl, iso-C16) => Phosphatidylglycerol (14-methylpentadecanoyl, iso-C16) + phosphate  (cytosol)
   Genes: WP_000154044.1 or BE96_RS02330
   MetaNetX MNXR28727

91. Glycerol:NADP+ Oxidoreductase (r0245), EC 1.1.1.72
   Glycerol + NADP+ <=> D-Glyceraldehyde + H+ + NADPH  (cytosol)
   Genes: WP_001058807.1

92. isoheptadecanoyl-CDPdiacylglycerol-serine O-phosphatidyltransferase (PSSAI17), EC 2.7.8.8
   CDP-1,2-diisoheptadecanoylglycerol (15-methyl-hexadecanoyl, iso-C17) + L-serine => CMP + H+ + Phosphatidylserine (15-methyl-hexadecanoyl, iso-C17)  (cytosol)
   Genes: BE96_RS17195
   MetaNetX MNXR28683

93. isoheptadecanoyl-phosphatidylserine decarboxylase (PSDI17), EC 4.1.1.65
   H+ + Phosphatidylserine (15-methyl-hexadecanoyl, iso-C17) => CO2 + Phosphatidylethanolamine (15-methyl-hexadecanoyl, iso-C17)  (cytosol)
   Genes: BE96_RS26010 or WP_000934921.1
   MetaNetX MNXR28689

94. N-Acyl-L-amino-acid amidohydrolase (ALAAH)
   N-Acyl-L-amino acid + H2O <=> R total + H+ + L-2-Amino acid  (cytosol)
   Genes: WP_001277802.1